Ubiquinone and other terpenoid-quinone biosynthesis in Ramlibacter tataouinensis (strain ATCC BAA-407 / DSM 14655 / LMG 21543 / TTB310)
Subsystem of Path2Models BMID000000141592, a genome-scale metabolic model of Ramlibacter tataouinensis (strain ATCC BAA-407 / DSM 14655 / LMG 21543 / TTB310). It holds 27 reactions and 22 genes.
The model assigns no subsystems; reactions are grouped by the KEGG pathway of their KEGG reaction, so a group may be only a fragment of its pathway. Arrows are two-way because the pipeline did not curate directions.

1. S-adenosyl-L-methionine:3-polyprenylcatechol 1-O-methyltransferase (MNXR18371_i), EC 2.1.1.222
   H(+) + S-adenosyl-L-homocysteine + 2-Polyprenyl-6-methoxyphenol ⇌ S-adenosyl-L-methionine + 2-Polyprenyl-6-hydroxyphenol  (intracellular)
   Genes: Rta_13700

2. 2-polyprenylphenol,NADPH:oxygen oxidoreductase (6-hydroxylating) (MNXR18370_i)
   H2O + NADP(+) + 2-Polyprenyl-6-hydroxyphenol ⇌ H(+) + dioxygen + 2-Polyprenylphenol + NADPH  (intracellular)
   Genes: Rta_31200

3. R04987 (MNXR15867_i), EC 1.14.13.-
   3-(all-trans-octaprenyl)benzene-1,2-diol + H2O + NADP(+) ⇌ H(+) + 2-octaprenylphenol + dioxygen + NADPH  (intracellular)
   Genes: Rta_31200 or MetaCyc_GHCU_3203_MONOMER

4. 3-octaprenyl-4-hydroxybenzoate carboxy-lyase (MNXR3978_i), EC 4.1.1.-
   H(+) + 4-hydroxy-3-octaprenylbenzoate ⇌ CO(2) + 2-octaprenylphenol  (intracellular)

5. 4-Hydroxyphenylpyruvate:oxygen oxidoreductase (hydroxylating,decarboxylating) (MNXR120_i), EC 1.13.11.27
   CO(2) + homogentisate ⇌ 3-(4-hydroxyphenyl)pyruvate + dioxygen  (intracellular)
   Genes: Rta_05500 or MetaCyc_GHCU_574_MONOMER

6. L-tyrosine:2-oxoglutarate aminotransferase (MNXR32524_i), EC 2.6.1.1, 2.6.1.5, 2.6.1.57, 2.6.1.9
   2-oxoglutarate + L-tyrosine zwitterion ⇌ 3-(4-hydroxyphenyl)pyruvate + L-glutamate  (intracellular)
   Genes: Rta_29290 or Rta_08240 or Rta_16440 or Rta_18330 or MetaCyc_GHCU_1886_MONOMER

7. R08775 (MNXR60918_i), EC 1.14.13.-
   H2O + NADP(+) + 2-Polyprenyl-3-methyl-5-hydroxy-6-methoxy-1,4-benzoquinone ⇌ H(+) + dioxygen + NADPH + 2-Polyprenyl-3-methyl-6-methoxy-1,4-benzoquinone  (intracellular)
   Genes: Rta_35280

8. R08774 (MNXR60917_i), EC 2.1.1.201
   S-adenosyl-L-homocysteine + 2-Polyprenyl-3-methyl-6-methoxy-1,4-benzoquinone ⇌ S-adenosyl-L-methionine + 2-Polyprenyl-6-methoxy-1,4-benzoquinone  (intracellular)
   Genes: Rta_31230

9. S-adenosyl-L-methionine:3-(all-trans-octaprenyl)benzene-1,2-diol 2-O-methyltransferase (MNXR3953_i), EC 2.1.1.222, 2.1.1.64
   H(+) + 2-methoxy-6-(all-trans-octaprenyl)phenol + S-adenosyl-L-homocysteine ⇌ S-adenosyl-L-methionine + 3-(all-trans-octaprenyl)benzene-1,2-diol  (intracellular)
   Genes: Rta_13700 or MetaCyc_GHCU_1646_MONOMER

10. R08781 (MNXR60921_i), EC 2.1.1.114, 2.1.1.64
   S-adenosyl-L-homocysteine + Ubiquinone ⇌ S-adenosyl-L-methionine + 2-Polyprenyl-3-methyl-5-hydroxy-6-methoxy-1,4-benzoquinone  (intracellular)
   Genes: Rta_13700

11. R05614 (MNXR59897_i), EC 2.1.1.64
   H(+) + S-adenosyl-L-homocysteine + Ubiquinone-8 ⇌ S-adenosyl-L-methionine + 5-hydroxy-6-methoxy-3-methyl-2-octaprenyl-1,4-benzoquinone  (intracellular)
   Genes: Rta_13700

12. R06859 (MNXR60302_i), EC 2.1.1.163
   H(+) + Phylloquinone + S-adenosyl-L-homocysteine ⇌ S-adenosyl-L-methionine + demethylphylloquinone  (intracellular)
   Genes: Rta_31230

13. S-adenosyl-L-methione:demethylmenaquinone methyltransferase (MNXR59755_i), EC 2.1.1.163
   H(+) + S-adenosyl-L-homocysteine + Menaquinone ⇌ S-adenosyl-L-methionine + 2-Demethylmenaquinone  (intracellular)
   Genes: Rta_31230

14. methyltransferase (MNXR56039_i), EC 2.1.1.163, 2.1.1.201
   H(+) + S-adenosyl-L-homocysteine + 2-Octaprenyl-3-methyl-6-methoxy-1,4-benzoquinone ⇌ S-adenosyl-L-methionine + 6-methoxy-2-octaprenyl-1,4-benzoquinone  (intracellular)
   Genes: Rta_31230

15. S-adenosyl-L-methionine:3-hexaprenyl-4,5-dihydroxylate O-methyltransferase (MNXR15764_i), EC 2.1.1.114
   H(+) + S-adenosyl-L-homocysteine + 3-all-trans-hexaprenyl-4-hydroxy-5-methoxybenzoate ⇌ S-adenosyl-L-methionine + 3-all-trans-hexaprenyl-4,5-dihydroxybenzoate  (intracellular)
   Genes: MetaCyc_GHCU_1410_MONOMER or MetaCyc_GHCU_2904_MONOMER

16. R04984 (MNXR59753_i), EC 1.14.13.-
   H(+) + H2O + NADP(+) + 2-Hexaprenyl-3-methyl-5-hydroxy-6-methoxy-1,4-benzoquinone ⇌ H(+) + dioxygen + NADPH + 2-Hexaprenyl-3-methyl-6-methoxy-1,4-benzoquinone  (intracellular)
   Genes: Rta_35280

17. 2-succinyl-5-enolpyruvyl-6-hydroxy-3-cyclohexene-1-carboxylate synthase (MNXR57284_i), EC 2.2.1.9
   H(+) + 2-oxoglutarate + isochorismate(2-) ⇌ CO(2) + 2-succinyl-5-enolpyruvyl-6-hydroxy-3-cyclohexene-1-carboxylate  (intracellular)

18. 2-succinyl-6-hydroxy-2,4-cyclohexadiene-1-carboxylate synthase (MNXR57288_i), EC 4.2.99.20
   (1R,6R)-2-(3-carboxylatopropanoyl)-6-hydroxycyclohexa-2,4-diene-1-carboxylate + pyruvate ⇌ 2-succinyl-5-enolpyruvyl-6-hydroxy-3-cyclohexene-1-carboxylate  (intracellular)

19. 4-Hydroxybenzoyl-CoA hydrolase (MNXR232_i), EC 3.1.2.23
   H2O + 4-hydroxybenzoyl-CoA(4-) ⇌ H(+) + CoA + 4-hydroxybenzoate  (intracellular)
   Genes: Rta_32470 or MetaCyc_GHCU_3333_MONOMER

20. Polyisopentenylpyrolinate:4-hydroxybenzoate nonaprenyltransferase (MNXR59756_i), EC 2.5.1.-, 2.5.1.39
   H(+) + diphosphate(3-) + 4-Hydroxy-3-polyprenylbenzoate ⇌ 4-hydroxybenzoate + all-trans-Polyprenyl diphosphate  (intracellular)
   Genes: Rta_36240

21. all-trans-octaprenyl-diphosphate:4-hydroxybenzoate 3-octaprenyltransferase (MNXR55621_i), EC 2.5.1.-, 2.5.1.39
   4-hydroxybenzoate + all-trans-Octaprenyl diphosphate ⇌ diphosphate(3-) + 4-hydroxy-3-octaprenylbenzoate  (intracellular)
   Genes: Rta_36240 or MetaCyc_GHCU_3725_MONOMER

22. O-Succinylbenzoate:CoA ligase (AMP-forming) (MNXR33936_i), EC 6.2.1.26
   diphosphate(3-) + AMP + 4-(2'-carboxyphenyl)-4-oxobutyryl-CoA ⇌ CoA + 2-succinatobenzoate + ATP  (intracellular)
   Genes: MetaCyc_GHCU_512_MONOMER

23. (1R,6R)-6-hydroxy-2-succinylcyclohexa-2,4-diene-1-carboxylate hydrolyase (2-succinylbenzoate-forming) (MNXR4945_i), EC 4.2.1.113
   2-succinatobenzoate + H2O ⇌ (1R,6R)-2-(3-carboxylatopropanoyl)-6-hydroxycyclohexa-2,4-diene-1-carboxylate  (intracellular)

24. 4-Coumarate:CoA ligase (AMP-forming) (MNXR227_i), EC 6.2.1.12
   diphosphate(3-) + AMP + 4-coumaroyl-CoA ⇌ CoA + ATP + trans-4-coumarate  (intracellular)
   Genes: MetaCyc_GHCU_431_MONOMER

25. chorismate hydroxymutase (MNXR3070_i), EC 5.4.4.2, 5.4.99.6
   chorismate(2-) ⇌ isochorismate(2-)  (intracellular)
   Genes: MetaCyc_GHCU_3684_MONOMER

26. 1,4-dihydroxy-2-naphthoyl-CoA hydrolase (MNXR9109_i), EC 3.1.2.28
   H2O + 1,4-dihydroxy-2-naphthoyl-CoA(4-) ⇌ H(+) + CoA + 1,4-dihydroxy-2-naphthoate  (intracellular)

27. 4-(2-carboxyphenyl)-4-oxobutanoyl-CoA dehydratase (cyclizing) (MNXR32993_i), EC 4.1.3.36
   H2O + 1,4-dihydroxy-2-naphthoyl-CoA(4-) ⇌ H(+) + 4-(2'-carboxyphenyl)-4-oxobutyryl-CoA  (intracellular)

Genes: Rta_13700, MetaCyc_GHCU_1646_MONOMER, Rta_31200, MetaCyc_GHCU_3203_MONOMER, Rta_32470, MetaCyc_GHCU_3333_MONOMER, Rta_05500, MetaCyc_GHCU_574_MONOMER, Rta_36240, MetaCyc_GHCU_3725_MONOMER, Rta_31230, Rta_35280, Rta_29290, Rta_08240, Rta_16440, Rta_18330, MetaCyc_GHCU_1886_MONOMER, MetaCyc_GHCU_512_MONOMER, MetaCyc_GHCU_3684_MONOMER, MetaCyc_GHCU_431_MONOMER, MetaCyc_GHCU_1410_MONOMER, MetaCyc_GHCU_2904_MONOMER